Path2Models BMID000000140557: Glycine, serine and threonine metabolism
Organism: Shewanella violacea (strain JCM 10179 / CIP 106290 / LMG 19151 / DSS12)
40 reactions and 59 genes.
The model assigns no subsystems; reactions are grouped by the KEGG pathway of their KEGG reaction, so a group may be only a fragment of its pathway. Arrows are two-way because the pipeline did not curate directions.

- ATP + L-aspartate(1-) ⇌ 4-phosphonato-L-aspartic acid(2-) + ADP in the intracellular. ATP:L-aspartate 4-phosphotransferase (EC 2.7.2.4), encoded by SVI_0975 or SVI_3595 or SVI_3739 or MetaCyc_GCRO_3732_MONOMER.
- H(+) + 4-phosphonato-L-aspartic acid(2-) + NADPH ⇌ L-aspartate 4-semialdehyde + NADP(+) + phosphate in the intracellular. L-Aspartate-4-semialdehyde:NADP+ oxidoreductase (phosphorylating) (EC 1.2.1.11), encoded by SVI_2879 or MetaCyc_GCRO_2981_MONOMER.
- H(+) + NADH(2-) + L-aspartate 4-semialdehyde ⇌ L-homoserine zwitterion + NAD(+) in the intracellular. L-Homoserine:NAD+ oxidoreductase (EC 1.1.1.3), encoded by SVI_0975 or SVI_3739.
- H(+) + O-phosphonato-L-homoserine(2-) + ADP ⇌ ATP + L-homoserine zwitterion in the intracellular. ATP:L-homoserine O-phosphotransferase (EC 2.7.1.39), encoded by SVI_0976 or MetaCyc_GCRO_1003_MONOMER.
- H(+) + L-aspartate 4-semialdehyde + NADPH ⇌ L-homoserine zwitterion + NADP(+) in the intracellular. L-homoserine:NADP+ oxidoreductase (EC 1.1.1.3), encoded by SVI_0975 or SVI_3739 or MetaCyc_GCRO_1002_MONOMER or MetaCyc_GCRO_3877_MONOMER.
- H2O + betaine aldehyde + NADP(+) ⇌ 2 H(+) + betaine + NADPH in the intracellular. p-Cumic alcohol:NADP+ oxidoreductase (EC 1.2.1.8), encoded by SVI_1655.
- H2O + betaine aldehyde + NAD(+) ⇌ 2 H(+) + NADH(2-) + betaine in the intracellular. p-cumic alcohol:NAD+ oxidoreductase (EC 1.2.1.3, 1.2.1.8), encoded by SVI_1655 or MetaCyc_GCRO_1705_MONOMER.
- homocysteine zwitterion + betaine ⇌ N,N-dimethylglycine zwitterion + L-methionine zwitterion in the intracellular. Trimethylaminoacetate:L-homosysteine S-methyltransferase (EC 2.1.1.5), encoded by SVI_0650 or SVI_3468.
- H(+) + NADH(2-) + 3-phospho-hydroxypyruvate ⇌ 3-phospho-D-glycerate + NAD(+) in the intracellular. 3-Phospho-D-glycerate:NAD+ 2-oxidoreductase (EC 1.1.1.95), encoded by SVI_3665 or MetaCyc_GCRO_3802_MONOMER.
- 3-phospho-D-glycerate ⇌ 2-phospho-D-glycerate in the intracellular. 2-Phospho-D-glycerate 2,3-phosphomutase (EC 5.4.2.1, 5.4.2.4), encoded by SVI_0653 or SVI_4306 or MetaCyc_GCRO_4471_MONOMER.
- H(+) + 2-phospho-D-glycerate + ADP ⇌ D-glycerate + ATP in the intracellular. ATP:(R)-glycerate 2-phosphotransferase (EC 2.7.1.165, 2.7.1.31), encoded by MetaCyc_GCRO_3125_MONOMER.
- H(+) + 3-phospho-D-glycerate + ADP ⇌ D-glycerate + ATP in the intracellular. ATP:(R)-glycerate 3-phosphotransferase (EC 2.7.1.31), encoded by SVI_3020 or MetaCyc_GCRO_3125_MONOMER.
- H(+) + NADH(2-) + 3-hydroxypyruvate ⇌ D-glycerate + NAD(+) in the intracellular. D-Glycerate:NAD+ 2-oxidoreductase (EC 1.1.1.26, 1.1.1.29, 1.1.1.79, 1.1.1.81), encoded by SVI_0804 or MetaCyc_GCRO_830_MONOMER.
- H(+) + 3-hydroxypyruvate + NADPH ⇌ D-glycerate + NADP(+) in the intracellular. D-Glycerate:NADP+ 2-oxidoreductase (EC 1.1.1.79, 1.1.1.81, 1.1.1.92), encoded by SVI_0804.
- H(+) + betaine aldehyde + NADPH ⇌ NADP(+) + choline in the intracellular. R08558 (EC 1.1.1.-, 1.1.1.1), encoded by SVI_1654.
- choline + an oxidized electron acceptor ⇌ AH2 + betaine aldehyde in the intracellular. choline:acceptor 1-oxidoreductase (EC 1.1.99.1), encoded by SVI_1654 or MetaCyc_GCRO_1704_MONOMER.
- H(+) + NADH(2-) + betaine aldehyde ⇌ NAD(+) + choline in the intracellular. R08557 (EC 1.1.1.-, 1.1.1.1, 1.1.99.1), encoded by SVI_1654 or MetaCyc_GCRO_1704_MONOMER.
- 2 H(+) + NADH(2-) + L-2-amino-3-oxobutanoate ⇌ L-threonine zwitterion + NAD(+) in the intracellular. L-threonine:NAD+ oxidoreductase (EC 1.1.1.103), encoded by SVI_0092 or MetaCyc_GCRO_98_MONOMER.
- H(+) + NADH(2-) + lipoylprotein ⇌ dihydrolipoylprotein + NAD(+) in the intracellular. dihydrolipoylprotein:NAD+ oxidoreductase (EC 1.8.1.4), encoded by SVI_0266.
- NH4(+) + dihydrolipoylprotein + (6R)-5,10-methylenetetrahydrofolate ⇌ (6S)-5,6,7,8-tetrahydrofolate + S(8)-aminomethyldihydrolipoylprotein in the intracellular. S-aminomethyldihydrolipoylprotein:(6S)-tetrahydrofolate aminomethyltransferase (ammonia-forming) (EC 2.1.2.10), encoded by SVI_3532 or SVI_3200.
- CO(2) + S(8)-aminomethyldihydrolipoylprotein ⇌ glycine + lipoylprotein in the intracellular. glycine:lipoylprotein oxidoreductase (decarboxylating and acceptor-aminomethylating) (EC 1.4.4.2), encoded by SVI_3530.
- L-serine + glyoxylate ⇌ glycine + 3-hydroxypyruvate in the intracellular. L-Serine:glyoxylate aminotransferase (EC 2.6.1.45), encoded by SVI_3863 or SVI_3200 or MetaCyc_GCRO_4005_MONOMER.
- glycine + acetaldehyde ⇌ L-allothreonine zwitterion in the intracellular. L-Allothreonine acetaldehyde-lyase (EC 4.1.2.48, 4.1.2.49, 4.1.2.5), encoded by SVI_1057 or MetaCyc_GCRO_1088_MONOMER.
- (6R)-5,10-methylenetetrahydrofolate + H2O + glycine ⇌ L-serine + (6S)-5,6,7,8-tetrahydrofolate in the intracellular. 5,10-Methylenetetrahydrofolate:glycine hydroxymethyltransferase (EC 2.1.2.1), encoded by SVI_3200 or SVI_3532 or MetaCyc_GCRO_3321_MONOMER.
- pyruvate + L-serine ⇌ L-alanine zwitterion + 3-hydroxypyruvate in the intracellular. L-Serine:pyruvate aminotransferase (EC 2.6.1.51), encoded by SVI_3863.
- H2O + O-phospho-L-serine ⇌ L-serine + phosphate in the intracellular. O-phospho-L-serine phosphohydrolase (EC 3.1.3.2, 3.1.3.26, 3.1.3.3, 3.1.3.8), encoded by SVI_3271 or MetaCyc_GCRO_3392_MONOMER.
- NH4(+) + pyruvate ⇌ L-serine in the intracellular. L-serine ammonia-lyase (EC 4.2.1.13, 4.3.1.15, 4.3.1.17, 4.3.1.19), encoded by SVI_0703 or SVI_2766 or SVI_3864 or MetaCyc_GCRO_729_MONOMER or MetaCyc_GCRO_2868_MONOMER.
- H(+) + CMP + 3-sn-phosphatidyl-L-serine ⇌ a CDP-diacylglycerol + L-serine in the intracellular. CDP-diacylglycerol:L-serine 3-phosphatidyltransferase (EC 2.7.8.8), encoded by SVI_2085 or SVI_3421 or MetaCyc_GCRO_2155_MONOMER or MetaCyc_GCRO_3557_MONOMER.
- H2O + D-glyceraldehyde 3-phosphate + L-tryptophan zwitterion ⇌ L-serine + (1S,2R)-1-C-(indol-3-yl)glycerol 3-phosphate(2-) in the intracellular. L-serine hydro-lyase [adding 1-C-(indol-3-yl)glycerol 3-phosphate; L-tryptophan and glyceraldehyde-3-phosphate-forming] (EC 4.2.1.20), encoded by SVI_2807 or SVI_2808 or MetaCyc_GCRO_2909_MONOMER.
- H2O + L-cystathionine dizwitterion ⇌ homocysteine zwitterion + L-serine in the intracellular. L-serine hydro-lyase (adding homocysteine; L-cystathionine-forming) (EC 4.2.1.22), encoded by MetaCyc_GCRO_1697_MONOMER or MetaCyc_GCRO_1994_MONOMER or MetaCyc_GCRO_2422_MONOMER.
- glycine + acetaldehyde ⇌ L-threonine zwitterion in the intracellular. L-threonine acetaldehyde-lyase (glycine-forming) (EC 4.1.2.48, 4.1.2.5), encoded by SVI_1057.
- NH4(+) + 2-oxobutanoate ⇌ L-threonine zwitterion in the intracellular. L-threonine ammonia-lyase (2-oxobutanoate-forming) (EC 4.3.1.19), encoded by SVI_3864 or MetaCyc_GCRO_729_MONOMER or MetaCyc_GCRO_2868_MONOMER.
- O-phosphonato-L-homoserine(2-) + H2O ⇌ L-threonine zwitterion + phosphate in the intracellular. O-phospho-L-homoserine phosphate-lyase (adding water;L-threonine-forming) (EC 4.2.3.1, 4.2.99.2), encoded by SVI_0977 or MetaCyc_GCRO_1004_MONOMER.
- H(+) + CoA + L-2-amino-3-oxobutanoate ⇌ acetyl-CoA(4-) + glycine in the intracellular. Acetyl-CoA:glycine C-acetyltransferase (EC 2.3.1.29, 2.3.1.37), encoded by SVI_0093 or MetaCyc_GCRO_99_MONOMER.
- 2-oxoglutarate + glycine ⇌ glyoxylate + L-glutamate in the intracellular. Glycine:2-oxoglutarate aminotransferase (EC 2.6.1.4, 2.6.1.44), encoded by SVI_3863.
- 2-oxoglutarate + O-phospho-L-serine ⇌ 3-phospho-hydroxypyruvate + L-glutamate in the intracellular. 3-Phosphoserine:2-oxoglutarate aminotransferase (EC 2.6.1.52), encoded by SVI_2069 or MetaCyc_GCRO_2139_MONOMER.
- H2O + 2 ferricytochrome c + glycine ⇌ 2 H(+) + NH4(+) + 2 ferrocytochrome c + glyoxylate in the intracellular. Glycine:ferricytochrome-c oxidoreductase (deaminating) (EC 1.4.2.1), encoded by SVI_3863.
- H2O + glycine + dioxygen ⇌ NH4(+) + hydrogen peroxide + glyoxylate in the intracellular. glycine:oxygen oxidoreductase (deaminating) (EC 1.4.3.19, 1.4.3.3), encoded by SVI_3863.
- H2O + L-cystathionine dizwitterion ⇌ NH4(+) + 2-oxobutanoate + L-cysteine zwitterion in the intracellular. L-cystathionine cysteine-lyase (deaminating; 2-oxobutanoate-forming) (EC 4.4.1.1), encoded by MetaCyc_GCRO_1697_MONOMER.
- NH4(+) + hydrogen peroxide + methylglyoxal ⇌ ammonioacetone + H2O + dioxygen in the intracellular. aminoacetone:oxygen oxidoreductase(deaminating) (EC 1.4.3.21, 1.4.3.4), no gene assigned.